One subsystem of SRR9205693.asm1 (Gibbons-Lab/2021_microbiome_course_data), a genome-scale metabolic model of an organism or community that the file does not name: 6 reactions and 6 genes.
The model file names no subsystems; reactions are grouped by the subsystem or pathway that their identifiers have in BiGG, VMH, KEGG or MetaCyc, so a group may be only a fragment of its pathway.

reaction | equation | compartment | EC | gene rule | PMID
Dihydrodipicolinate reductase (NADH) reversible | 2,3-Dihydrodipicolinate + H+ + NADH → NAD+ + 2,3,4,5-Tetrahydrodipicolinate | cytosol | 1.3.1.26 | k141_39_177 | -
L-2,3,4,5-tetrahydrodipicolinate N2-acetyltransferase | Acetyl-CoA + H2O + 2,3,4,5-Tetrahydrodipicolinate ⇌ CoA + N-Acetyl-L-2-amino-6-oxopimelate | cytosol | 2.3.1.-, 2.3.1.89 | k141_50_18 or k141_61_4 | -
E N-acetyl-L,L-diaminopimelate aminotransferase | L-Glutamate + N-Acetyl-L-2-amino-6-oxopimelate ⇌ 2-Oxoglutarate + N6-Acetyl-LL-2,6-diaminoheptanedioate | cytosol | 2.6.1.- | k141_47_320 | -
AACT | Acetyl-CoA + 2-Oxoglutarate + H2O + 2 H+ ⇌ CoA + 2 Hydroxybutane 1 2 4 tricarboxylate C7H7O7 | cytosol | - | k141_60_38 | -
N-acetyl-L,L-diaminopimelate deacetylase | H2O + N6-Acetyl-LL-2,6-diaminoheptanedioate ⇌ LL-2,6-Diaminoheptanedioate + Acetate | cytosol | 3.5.1.47 | k141_40_138 | -
HICITD | Homoisocitrate C7H7O7 + NAD+ ⇌ 2 Oxoadipate + CO2 + 3 H+ + NADH | cytosol | - | k141_60_38 | -

Subsystem: Lysine biosynthesis